One subsystem of iCTH664 (maranasgroup/iCTH669), a genome-scale metabolic model of an organism or community that the file does not name: 8 reactions and 15 genes.
The model file names no subsystems; reactions are grouped by the subsystem or pathway that their identifiers have in BiGG, VMH, KEGG or MetaCyc, so a group may be only a fragment of its pathway.

1. H2O transport via diffusion
   H2O_e [extracellular space] <-> H2O_c [cytosol]

2. ATPase, EC 3.6.1.3, 3.6.1.5, 3.6.1.8, 3.6.1.15, 7.1.2.2
   ATP_c [cytosol] + H2O_c [cytosol] + H plus c [cytosol] -> ADP_c [cytosol] + 2 H plus e [extracellular space] + Phosphate_c [cytosol]
   Genes: GenBank_ATP_synthase_F1,_alpha_subunit_Clo1313_0193 or GenBank_ATP_synthase_F1,_beta_subunit_Clo1313_0195 or GenBank_H+transporting_two__sector_ATPase_alpha/beta_subunit_central_region_Clo1313_2940 or GenBank_V__type_ATPase_116_kDa_subunit_Clo1313_2935 or GenBank_H+transporting_two__sector_ATPase_E_subunit_Clo1313_2937 or GenBank_H+transporting_two__sector_ATPase_alpha/beta_subunit_central_region_Clo1313_2941 or GenBank_non__canonical_purine_NTP_pyrophosphatase,_rdgB/HAM1_family_Clo1313_2044 or GenBank_hypothetical_protein_Clo1313_2934 or GenBank_ATPase_associated_with_various_cellular_activities_AAA_3_Clo1313_1159 or GenBank_GTP__binding_protein_YchF_Clo1313_1342 or GenBank_ATPase_associated_with_various_cellular_activities_AAA_3_Clo1313_1076 or GenBank_AAA_ATPase_central_domain_protein_Clo1313_2950 or GenBank_ATPase_associated_with_various_cellular_activities_AAA_3_Clo1313_1976

3. Citrate reversible transport via abc system
   ATP_c [cytosol] + Citrate_c [extracellular space] + H2O_c [cytosol] <-> ADP_c [cytosol] + Citrate_c [cytosol] + H plus c [cytosol] + Phosphate_c [cytosol]
   Genes: GenBank_Citrate_transporter_Clo1313_0682

4. CO2 transporter via diffusion
   CO2_e [extracellular space] <-> CO2_c [cytosol]

5. Isobutyl alcohol transport extracellular
   Isobutyl alcohol c [cytosol] <-> Isobutyl alcohol e [extracellular space]

6. Xylitol transport via passive diffusion
   Xylitol_e [extracellular space] <-> Xylitol_c [cytosol]

7. Ethanol transport via diffusion
   Ethanol_c [cytosol] <-> Ethanol_e [extracellular space]

8. sodium/calcium antiport
   Ca2 plus e [extracellular space] + Na plus c [cytosol] <-> Ca2 plus c [cytosol] + Na plus e [extracellular space]
   Genes: GenBank_sodium/calcium_exchanger_membrane_region_Clo1313_0724

Subsystem: Transport, extracellular